Bile acid synthesis in Klebsiella pneumoniae subsp pneumoniae WGLW2
Subsystem of AGORA2 Klebsiella pneumoniae subsp pneumoniae WGLW2, a genome-scale metabolic model of Klebsiella pneumoniae subsp pneumoniae WGLW2, version 2.01. It holds 3 reactions and 17 genes.
Reactions are grouped by the subsystem they have in other AGORA2 strains.

- 3a,7a-Dihydroxy-5b-24-oxocholestanoyl-CoA + CoA => chenodeoxycholoyl coenzyme a + Propanoyl-CoA in the cytoplasm. Propanoyl Coenzyme A C-Acyltransferase cytosolic, encoded by HMPREF1306_RS29805 or WP_071527922.1.
- H+ + NADPH + O2 + (24S)-24-hydroxycholesterol => H2O + NADP+ + (24S)-7alpha,24-dihydroxycholesterol in the cytoplasm. 24-Hydroxycholesterol 7Alpha-Hydroxylase (EC 1.14.13.99), encoded by WP_004145488.1.
- NAD+ + 5beta-cholestane-3alpha,7alpha,26-triol <=> H+ + NADH + 3alpha,7alpha-dihydroxy-5beta-cholestan-26-al in the cytoplasm. Alcohol Dehydrogenase Bile Acid Biosynthesis, encoded by HMPREF1306_RS12550 or WP_004151164.1 or HMPREF1306_RS15510 or HMPREF1306_RS24555 or WP_004179634.1 or HMPREF1306_RS0127105 or WP_004188256.1 or HMPREF1306_RS15120 or HMPREF1306_RS03690 or HMPREF1306_RS04470 or WP_004178400.1 or WP_004179846.1 or WP_004179774.1 or HMPREF1306_RS14360.

Genes: HMPREF1306_RS29805, WP_071527922.1, WP_004145488.1, HMPREF1306_RS12550, WP_004151164.1, HMPREF1306_RS15510, HMPREF1306_RS24555, WP_004179634.1, HMPREF1306_RS0127105, WP_004188256.1, HMPREF1306_RS15120, HMPREF1306_RS03690, HMPREF1306_RS04470, WP_004178400.1, WP_004179846.1, WP_004179774.1, HMPREF1306_RS14360